Metabolic pathways - Oceanobacillus iheyensis (part 4 of 7)
KEGG pathway oih01100
Organism: Oceanobacillus iheyensis (Prokaryotes > Bacteria > Bacilli > Oceanobacillus)
Genes are placed on KEGG's reference pathway by orthology. The organism may not use every step.

Homoprotocatechuate degradation, homoprotocatechuate => 2-oxohept-3-enedioate (module M00533, partly present)
4. 5-Carboxy-2-oxohept-3-enedioate <=> 2-Hydroxyhepta-2,4-dienedioate. 5-Carboxy-2-oxohept-3-enedioate <=> 2-Hydroxyhepta-2,4-dienedioate + CO2 (R04380, EC 4.1.1.68). Catalysed by 5-oxopent-3-ene-1,2,5-tricarboxylate decarboxylase / 2-hydroxyhepta-2,4-diene-1,7-dioate isomerase: OB2865, OB2866.
5. 2-Hydroxyhepta-2,4-dienedioate <=> 2-Oxohept-3-enedioate. 2-Oxohept-3-enedioate <=> 2-Hydroxyhepta-2,4-dienedioate (R04134, EC 5.3.3.-). Catalysed by 5-oxopent-3-ene-1,2,5-tricarboxylate decarboxylase / 2-hydroxyhepta-2,4-diene-1,7-dioate isomerase: OB2865, OB2866.

Adenine ribonucleotide degradation, AMP => Urate (module M00958, partly present)
1. AMP <=> IMP. Reaction R00181. No gene is listed for this step.
2. IMP <=> Inosine. IMP + H2O <=> Inosine + Orthophosphate (R01126, EC 3.1.3.5). Catalysed by 5'-nucleotidase: OB2373.
3. From the substrate of step 1: AMP <=> Adenosine. AMP + H2O <=> Adenosine + Orthophosphate (R00183, EC 3.1.3.5). Catalysed by 5'-nucleotidase: OB2373.
4. Adenosine <=> Inosine. Adenosine + H2O <=> Inosine + Ammonia (R01560, EC 3.5.4.4). Catalysed by purine-nucleoside/S-methyl-5'-thioadenosine phosphorylase / adenosine deaminase: OB1478.
5. Inosine <=> Hypoxanthine. Inosine + Orthophosphate <=> Hypoxanthine + alpha-D-Ribose 1-phosphate (R01863, EC 2.4.2.1). Catalysed by purine-nucleoside phosphorylase: pnp (OB1845); purine-nucleoside phosphorylase: OB2345; purine-nucleoside/S-methyl-5'-thioadenosine phosphorylase / adenosine deaminase: OB1478.
6. Hypoxanthine <=> Xanthine. Reaction R01768 or R01769. No gene is listed for this step.
7. Xanthine <=> Urate. Reaction R02103 or R02107. No gene is listed for this step.

Staphyloxanthin biosynthesis, bacteria, farnesyl-PP => staphyloxanthin (module M01038, partly present)
1. trans,trans-Farnesyl diphosphate <=> Presqualene diphosphate. 2 trans,trans-Farnesyl diphosphate <=> Diphosphate + Presqualene diphosphate (R00702, EC 2.5.1.21, 2.5.1.96). Catalysed by farnesyl-diphosphate farnesyltransferase: OB0469; 4,4'-diapophytoene synthase: OB2460.
2. Presqualene diphosphate <=> 4,4'-Diapophytoene. Presqualene diphosphate <=> 4,4'-Diapophytoene + Diphosphate (R09793, EC 2.5.1.96). Catalysed by 4,4'-diapophytoene synthase: OB2460.
3. 4,4'-Diapophytoene <=> 4,4'-Diaponeurosporene. Reaction R07653. No gene is listed for this step.
4. 4,4'-Diaponeurosporene <=> 4,4'-Diaponeurosporen-4-al. 4,4'-Diaponeurosporene + 2 Reduced acceptor + 2 Oxygen <=> 4,4'-Diaponeurosporen-4-al + 2 Acceptor + 3 H2O (R09727, EC 1.14.99.44). Catalysed by diapolycopene oxygenase: OB2459.
5. 4,4'-Diaponeurosporen-4-al <=> 4,4'-Diaponeurosporenic acid. 4,4'-Diaponeurosporen-4-al + Reduced acceptor + Oxygen <=> 4,4'-Diaponeurosporenic acid + Acceptor + H2O (R09728, EC 1.2.99.-). Catalysed by diapolycopene oxygenase: OB2459.
6. 4,4'-Diaponeurosporenic acid <=> Glucosyl-4,4'-diaponeurosporenoate (R07655, EC 2.4.1.-). Catalysed by 4,4'-diaponeurosporenoate glycosyltransferase: OB2458.
7. Glucosyl-4,4'-diaponeurosporenoate <=> Staphyloxanthin (R07656, EC 2.3.1.-). Catalysed by glycosyl-4,4'-diaponeurosporenoate acyltransferase: OB2457.

Phenylalanine biosynthesis, chorismate => phenylpyruvate => phenylalanine (module M00024, partly present)
1. Chorismate <=> Prephenate (R01715, EC 5.4.99.5). Catalysed by chorismate mutase: aroH (OB1783); 3-deoxy-7-phosphoheptulonate synthase / chorismate mutase: aroG.
2. Prephenate <=> Phenylpyruvate. Prephenate <=> Phenylpyruvate + H2O + CO2 (R01373, EC 4.2.1.51). Catalysed by prephenate dehydratase: pheA (OB2041).
3. Phenylpyruvate <=> L-Phenylalanine. L-Phenylalanine + 2-Oxoglutarate <=> Phenylpyruvate + L-Glutamate (R00694, EC 2.6.1.1, 2.6.1.9). Catalysed by aspartate aminotransferase: aspB (OB1760); histidinol-phosphate aminotransferase: OB0545, hisC.

Tyrosine biosynthesis, chorismate => HPP => tyrosine (module M00025, partly present)
1. Chorismate <=> Prephenate. Reaction R01715 (aroH, aroG), as in step 1 of module M00024.
2. Prephenate <=> 3-(4-Hydroxyphenyl)pyruvate. Prephenate + NAD+ <=> 3-(4-Hydroxyphenyl)pyruvate + CO2 + NADH + H+ (R01728, EC 1.3.1.12). Catalysed by prephenate dehydrogenase: OB1781.
3. 3-(4-Hydroxyphenyl)pyruvate <=> L-Tyrosine. L-Tyrosine + 2-Oxoglutarate <=> 3-(4-Hydroxyphenyl)pyruvate + L-Glutamate (R00734, EC 2.6.1.1, 2.6.1.9). Catalysed by aspartate aminotransferase: aspB; histidinol-phosphate aminotransferase: OB0545, hisC.

GABA (gamma-Aminobutyrate) shunt (module M00027, partly present)
1. L-Glutamate <=> 4-Aminobutanoate. Reaction R00261. No gene is listed for this step.
2. 4-Aminobutanoate <=> Succinate semialdehyde. 4-Aminobutanoate + 2-Oxoglutarate <=> Succinate semialdehyde + L-Glutamate (R01648, EC 2.6.1.19). Catalysed by 4-aminobutyrate aminotransferase: OB1261.
3. Succinate semialdehyde <=> Succinate. Succinate semialdehyde + NAD+ + H2O <=> Succinate + NADH + H+ (R00713, EC 1.2.1.16). Catalysed by succinate-semialdehyde dehydrogenase / glutarate-semialdehyde dehydrogenase: OB2247, OB2863. Alternatively: Succinate semialdehyde + NADP+ + H2O <=> Succinate + NADPH + H+ (R00714, EC 1.2.1.16, 1.2.1.79). Catalysed by succinate-semialdehyde dehydrogenase / glutarate-semialdehyde dehydrogenase: OB2247, OB2863.

C1-unit interconversion, prokaryotes (module M00140, partly present)
1. Tetrahydrofolate <=> 5,10-Methylenetetrahydrofolate. 5,10-Methylenetetrahydrofolate + Glycine + H2O <=> Tetrahydrofolate + L-Serine (R00945, EC 2.1.2.1). Catalysed by glycine hydroxymethyltransferase: glyA (OB2985).
2. 5,10-Methylenetetrahydrofolate <=> 5,10-Methenyltetrahydrofolate. 5,10-Methylenetetrahydrofolate + NADP+ <=> 5,10-Methenyltetrahydrofolate + NADPH (R01220, EC 1.5.1.5). Catalysed by methylenetetrahydrofolate dehydrogenase (NADP+) / methenyltetrahydrofolate cyclohydrolase: folD (OB1880).
3. 5,10-Methenyltetrahydrofolate <=> 10-Formyltetrahydrofolate. 5,10-Methenyltetrahydrofolate + H2O <=> 10-Formyltetrahydrofolate + H+ (R01655, EC 3.5.4.9). Catalysed by methylenetetrahydrofolate dehydrogenase (NADP+) / methenyltetrahydrofolate cyclohydrolase: folD.
4. 10-Formyltetrahydrofolate <=> Tetrahydrofolate. Reaction R00943. No gene is listed for this step.

Isoleucine biosynthesis, pyruvate => 2-oxobutanoate (module M00535, partly present)
1. Pyruvate <=> (R)-2-Methylmalate. Reaction R07399. No gene is listed for this step.
2. (R)-2-Methylmalate <=> 2-Methylmaleate. (R)-2-Methylmalate <=> 2-Methylmaleate + H2O (R03896, EC 4.2.1.35). Catalysed by 3-isopropylmalate/(R)-2-methylmalate dehydratase large subunit: leuC; 3-isopropylmalate/(R)-2-methylmalate dehydratase small subunit: leuD.
3. 2-Methylmaleate <=> D-erythro-3-Methylmalate. 2-Methylmaleate + H2O <=> D-erythro-3-Methylmalate (R03898, EC 4.2.1.35). Catalysed by 3-isopropylmalate/(R)-2-methylmalate dehydratase large subunit: leuC; 3-isopropylmalate/(R)-2-methylmalate dehydratase small subunit: leuD.
4. D-erythro-3-Methylmalate <=> 2-Oxobutanoate. 2-Oxobutanoate + CO2 + NADH + H+ <=> D-erythro-3-Methylmalate + NAD+ (R00994, EC 1.1.1.85). Catalysed by 3-isopropylmalate dehydrogenase: leuB.

Ascorbate degradation, ascorbate => D-xylulose-5P (module M00550, partly present)
1. Ascorbate <=> L-Ascorbate 6-phosphate. Protein N(pi)-phospho-L-histidine + Ascorbate <=> Protein histidine + L-Ascorbate 6-phosphate (R07671, EC 2.7.1.194). Catalysed by ascorbate PTS system EIIA or EIIAB component: hypothetical protein (OB3416); ascorbate PTS system EIIB component: hypothetical protein (OB3415); ascorbate PTS system EIIC component: ulaA (OB3414).
2. L-Ascorbate 6-phosphate <=> 3-Dehydro-L-gulonate 6-phosphate. Reaction R07677. No gene is listed for this step.
3. 3-Dehydro-L-gulonate 6-phosphate <=> L-Xylulose 5-phosphate. Reaction R07125. No gene is listed for this step.
4. L-Xylulose 5-phosphate <=> L-Ribulose 5-phosphate. L-Ribulose 5-phosphate <=> L-Xylulose 5-phosphate (R03244, EC 5.1.3.22). Catalysed by L-ribulose-5-phosphate 3-epimerase: OB3419.
5. L-Ribulose 5-phosphate <=> D-Xylulose 5-phosphate (R05850, EC 5.1.3.4). Catalysed by L-ribulose-5-phosphate 4-epimerase: OB2798.

Betaine degradation, bacteria, betaine => pyruvate (module M00975, partly present)
1. Betaine <=> N,N-Dimethylglycine. Reaction R13016. No gene is listed for this step.
2. N,N-Dimethylglycine <=> Sarcosine. Reaction R01564 or R01565 or R13028. No gene is listed for this step.
3. Sarcosine <=> Glycine. Sarcosine + H2O + Oxygen <=> Glycine + Formaldehyde + Hydrogen peroxide (R00610, EC 1.5.3.1). Catalysed by sarcosine oxidase: OB2802.
4. Glycine <=> L-Serine. Reaction R00945 (glyA), as in step 1 of module M00140.
5. L-Serine <=> Pyruvate. L-Serine <=> Pyruvate + Ammonia (R00220, EC 4.3.1.17, 4.3.1.19). Catalysed by L-serine dehydratase: OB1518, OB1519; threonine dehydratase: OB2616.

Guanine ribonucleotide degradation, GMP => Urate (module M00959, partly present)
1. GMP <=> Guanosine. GMP + H2O <=> Guanosine + Orthophosphate (R01227, EC 3.1.3.5). Catalysed by 5'-nucleotidase: OB2373.
2. Guanosine <=> Guanine. Guanosine + Orthophosphate <=> Guanine + alpha-D-Ribose 1-phosphate (R02147, EC 2.4.2.1). Catalysed by purine-nucleoside phosphorylase: pnp; purine-nucleoside phosphorylase: OB2345; purine-nucleoside/S-methyl-5'-thioadenosine phosphorylase / adenosine deaminase: OB1478.
3. Guanine <=> Xanthine. Guanine + H2O <=> Xanthine + Ammonia (R01676, EC 3.5.4.3). Catalysed by guanine deaminase: OB0384.
4. Xanthine <=> Urate. Reaction R02103 or R02107. No gene is listed for this step.

Thiamine biosynthesis, archaea, AIR (+ NAD+) => TMP/TPP (module M00896, partly present)
1. Glycine + NAD+ <=> ADP-5-ethyl-4-methylthiazole-2-carboxylate. Reaction R12026. No gene is listed for this step.
2. ADP-5-ethyl-4-methylthiazole-2-carboxylate <=> 2-(2-Carboxy-4-methylthiazol-5-yl)ethyl phosphate. Reaction R10711. No gene is listed for this step.
3. New starting compound: Aminoimidazole ribotide <=> 4-Amino-2-methyl-5-(phosphooxymethyl)pyrimidine. Reaction R03472. No gene is listed for this step.
4. 4-Amino-2-methyl-5-(phosphooxymethyl)pyrimidine <=> 4-Amino-5-hydroxymethyl-2-methylpyrimidine diphosphate. Reaction R04509 (OB0474), as in step 3 of module M00899.
5. 4-Amino-5-hydroxymethyl-2-methylpyrimidine diphosphate + 2-(2-Carboxy-4-methylthiazol-5-yl)ethyl phosphate <=> Thiamin monophosphate. 4-Amino-5-hydroxymethyl-2-methylpyrimidine diphosphate + 2-(2-Carboxy-4-methylthiazol-5-yl)ethyl phosphate <=> Thiamin monophosphate + Diphosphate + CO2 (R10712, EC 2.5.1.3). Catalysed by thiamine-phosphate pyrophosphorylase: OB0472.
6. Thiamin monophosphate <=> Thiamin diphosphate. ATP + Thiamin monophosphate <=> ADP + Thiamin diphosphate (R00617, EC 2.7.4.16). Catalysed by thiamine-monophosphate kinase: OB0644.

Serine biosynthesis, glycerate-3P => serine (module M00020, partly present)
1. 3-Phospho-D-glycerate <=> 3-Phosphonooxypyruvate. 3-Phospho-D-glycerate + NAD+ <=> 3-Phosphonooxypyruvate + NADH + H+ (R01513, EC 1.1.1.95). Catalysed by D-3-phosphoglycerate dehydrogenase / 2-oxoglutarate reductase: serA (OB2626).
2. 3-Phosphonooxypyruvate <=> O-Phospho-L-serine. Reaction R04173. No gene is listed for this step.
3. O-Phospho-L-serine <=> L-Serine. O-Phospho-L-serine + H2O <=> L-Serine + Orthophosphate (R00582, EC 3.1.3.3). Catalysed by phosphoserine phosphatase: OB2627.

Polyamine biosynthesis, arginine => agmatine => putrescine => spermidine (module M00133, partly present)
1. L-Arginine <=> Agmatine. Reaction R00566. No gene is listed for this step.
2. Agmatine <=> Putrescine. Reaction R01157. No gene is listed for this step.
3. New starting compound: S-Adenosyl-L-methionine <=> S-Adenosylmethioninamine. S-Adenosyl-L-methionine + H+ <=> S-Adenosylmethioninamine + CO2 (R00178, EC 4.1.1.50). Catalysed by S-adenosylmethionine decarboxylase: OB0938.
4. S-Adenosylmethioninamine + Putrescine <=> Spermidine. S-Adenosylmethioninamine + Putrescine <=> 5'-Methylthioadenosine + Spermidine (R01920, EC 2.5.1.16). Catalysed by spermidine synthase: OB0943.

Galactose degradation, Leloir pathway, galactose => alpha-D-glucose-1P (module M00632, partly present)
1. D-Galactose <=> alpha-D-Galactose (R10619, EC 5.1.3.3). Catalysed by aldose 1-epimerase: OB2208.
2. alpha-D-Galactose <=> alpha-D-Galactose 1-phosphate. Reaction R01092. No gene is listed for this step.
3. alpha-D-Galactose 1-phosphate + UDP-glucose <=> UDP-alpha-D-galactose + D-Glucose 1-phosphate. Reaction R00955. No gene is listed for this step.
4. UDP-alpha-D-galactose <=> UDP-glucose. UDP-glucose <=> UDP-alpha-D-galactose (R00291, EC 5.1.3.2). Catalysed by UDP-glucose 4-epimerase: OB2082.

Glycogen degradation, glycogen => glucose-6P (module M00855, partly present)
1. Starch <=> D-Glucose 1-phosphate. Starch + Orthophosphate <=> Amylose + D-Glucose 1-phosphate (R02111, EC 2.4.1.1). Catalysed by glycogen phosphorylase: OB0410; pullulanase: OB0405.
2. D-Glucose 1-phosphate <=> D-Glucose 6-phosphate (R08639, EC 5.4.2.2). Catalysed by phosphoglucomutase: OB3037.

Further reactions
- Propenoyl-CoA <=> Propanoyl-CoA. Propanoyl-CoA + NADP+ <=> Propenoyl-CoA + NADPH + H+ (R00919, EC 1.3.1.-). Catalysed by acrylyl-CoA reductase (NADPH): OB0868.
- Propanoyl-CoA <=> (S)-Methylmalonyl-CoA. ATP + Propanoyl-CoA + HCO3- <=> ADP + Orthophosphate + (S)-Methylmalonyl-CoA (R01859, EC 6.4.1.3). Catalysed by propionyl-CoA carboxylase beta subunit: OB1860.
- (S)-Methylmalonyl-CoA <=> (R)-Methylmalonyl-CoA. (R)-Methylmalonyl-CoA <=> (S)-Methylmalonyl-CoA (R02765, EC 5.1.99.1). Catalysed by methylmalonyl-CoA/ethylmalonyl-CoA epimerase: OB1861.
- Presqualene diphosphate <=> Squalene. Presqualene diphosphate + NADPH + H+ <=> Diphosphate + Squalene + NADP+ (R02872, EC 2.5.1.21). Catalysed by farnesyl-diphosphate farnesyltransferase: OB0469.
- Catechol <=> 2-Hydroxymuconate semialdehyde. Catechol + Oxygen <=> 2-Hydroxymuconate semialdehyde (R00816, EC 1.13.11.2). Catalysed by catechol 2,3-dioxygenase: OB0442.
- 4-Methylcatechol <=> 2-Hydroxy-5-methyl-cis,cis-muconic semialdehyde. 4-Methylcatechol + Oxygen <=> 2-Hydroxy-5-methyl-cis,cis-muconic semialdehyde (R05295, EC 1.13.11.2). Catalysed by catechol 2,3-dioxygenase: OB0442.
- 3-Oxo-OPC8-CoA <=> OPC6-CoA. OPC6-CoA + Acetyl-CoA <=> CoA + 3-Oxo-OPC8-CoA (R07891, EC 2.3.1.16). Catalysed by acetyl-CoA acyltransferase: OB2394, OB2672.
- 3-Oxo-OPC6-CoA <=> OPC4-CoA. OPC4-CoA + Acetyl-CoA <=> CoA + 3-Oxo-OPC6-CoA (R07895, EC 2.3.1.16). Catalysed by acetyl-CoA acyltransferase: OB2394, OB2672.
- 3-Oxo-OPC4-CoA <=> (+)-7-Isojasmonic acid CoA. (+)-7-Isojasmonic acid CoA + Acetyl-CoA <=> CoA + 3-Oxo-OPC4-CoA (R07899, EC 2.3.1.16). Catalysed by acetyl-CoA acyltransferase: OB2394, OB2672.
- Pyruvate <=> Oxaloacetate. ATP + Pyruvate + HCO3- <=> ADP + Orthophosphate + Oxaloacetate (R00344, EC 6.4.1.1). Catalysed by pyruvate carboxylase: pycA (OB1430).
- (2S)-Ethylmalonyl-CoA <=> (2R)-Ethylmalonyl-CoA (R09979, EC 5.1.99.1). Catalysed by methylmalonyl-CoA/ethylmalonyl-CoA epimerase: OB1861.
- 2-Oxoglutarate <=> L-Glutamate. L-Glutamate + NADP+ + H2O <=> 2-Oxoglutarate + Ammonia + NADPH + H+ (R00248, EC 1.4.1.13). Catalysed by glutamate synthase (NADPH) large chain: OB3099; glutamate synthase (NADPH) small chain: OB3098.
- D-Erythrose 4-phosphate + Glycerone phosphate <=> Sedoheptulose 1,7-bisphosphate. Sedoheptulose 1,7-bisphosphate <=> Glycerone phosphate + D-Erythrose 4-phosphate (R01829, EC 4.1.2.13). Catalysed by fructose-bisphosphate aldolase, class I: OB3245; fructose-bisphosphate aldolase, class II: OB3005.
- 5'-Methylthioadenosine <=> 5-Methylthio-D-ribose. 5'-Methylthioadenosine + H2O <=> Adenine + 5-Methylthio-D-ribose (R01401, EC 3.2.2.9). Catalysed by adenosylhomocysteine nucleosidase: OB2000.
- 5'-Methylthioadenosine <=> S-Methyl-5-thio-D-ribose 1-phosphate. 5'-Methylthioadenosine + Orthophosphate <=> Adenine + S-Methyl-5-thio-D-ribose 1-phosphate (R01402, EC 2.4.2.28). Catalysed by purine-nucleoside/S-methyl-5'-thioadenosine phosphorylase / adenosine deaminase: OB1478.
- 15-cis-Phytoene <=> all-trans-Phytofluene. 15-cis-Phytoene + Acceptor <=> all-trans-Phytofluene + Reduced acceptor (R09692, EC 1.3.99.28, 1.3.99.29, 1.3.99.31). Catalysed by phytoene desaturase: OB2461.
- all-trans-Phytofluene <=> all-trans-zeta-Carotene. all-trans-Phytofluene + Acceptor <=> all-trans-zeta-Carotene + Reduced acceptor (R04787, EC 1.3.99.28, 1.3.99.29, 1.3.99.31). Catalysed by phytoene desaturase: OB2461.
- all-trans-zeta-Carotene <=> all-trans-Neurosporene. all-trans-zeta-Carotene + Reduced acceptor + Oxygen <=> all-trans-Neurosporene + 2 H2O + Acceptor (R04798, EC 1.3.99.26, 1.3.99.28, 1.3.99.31). Catalysed by phytoene desaturase: OB2461.
- all-trans-Neurosporene <=> Lycopene. all-trans-Neurosporene + Reduced acceptor + Oxygen <=> Lycopene + Acceptor + 2 H2O (R04800, EC 1.3.99.26, 1.3.99.31). Catalysed by phytoene desaturase: OB2461.
- 5-Oxopentanoate <=> Glutarate. 5-Oxopentanoate + NAD+ + H2O <=> Glutarate + NADH + H+ (R02401, EC 1.2.1.20). Catalysed by succinate-semialdehyde dehydrogenase / glutarate-semialdehyde dehydrogenase: OB2247, OB2863.
- L-Lysine <=> D-Lysine (R00460, EC 5.1.1.10). Catalysed by amino-acid racemase: OB3391.
- (S)-2,3,4,5-Tetrahydropyridine-2-carboxylate <=> L-2-Aminoadipate 6-semialdehyde. (S)-2,3,4,5-Tetrahydropyridine-2-carboxylate + H2O <=> L-2-Aminoadipate 6-semialdehyde (R02317, EC 1.4.1.18). Catalysed by lysine 6-dehydrogenase: OB0862.
- Hydroxypyruvate <=> D-Glycerate. D-Glycerate + NAD+ <=> Hydroxypyruvate + NADH + H+ (R01388, EC 1.1.1.26, 1.1.1.81). Catalysed by glyoxylate reductase: OB2357; glyoxylate/hydroxypyruvate/2-ketogluconate reductase: OB2848.
- D-Glycerate <=> 2-Phospho-D-glycerate. D-Glycerate + ATP <=> 2-Phospho-D-glycerate + ADP (R08572, EC 2.7.1.165). Catalysed by glycerate 2-kinase: OB0282, OB2786.
- Glycolate + Oxygen <=> Glyoxylate + Hydrogen peroxide (R00475, EC 1.1.3.15). Catalysed by glycolate dehydrogenase FAD-linked subunit: OB2831; glycolate dehydrogenase iron-sulfur subunit: OB2832.
- Hydroxypyruvate <=> D-Glycerate. D-Glycerate + NADP+ <=> Hydroxypyruvate + NADPH + H+ (R01392, EC 1.1.1.79, 1.1.1.81). Catalysed by glyoxylate/hydroxypyruvate/2-ketogluconate reductase: OB2848.
- Uridine <=> alpha-D-Ribose 1-phosphate. Uridine + Orthophosphate <=> Uracil + alpha-D-Ribose 1-phosphate (R01876, EC 2.4.2.2). Catalysed by pyrimidine-nucleoside phosphorylase: pdp (OB1844).
- Adenylyl-[sulfur-carrier protein] <=> Thiocarboxy-[sulfur-carrier protein]. [Enzyme]-S-sulfanylcysteine + Adenylyl-[sulfur-carrier protein] + Reduced acceptor <=> AMP + Thiocarboxy-[sulfur-carrier protein] + [Enzyme]-cysteine + Acceptor (R07461, EC 2.8.1.4). Catalysed by tRNA uracil 4-sulfurtransferase: OB2198.
- 2-Methoxy-6-all-trans-polyprenyl-1,4-benzoquinol <=> 5-Methoxy-2-methyl-3-(all-trans-polyprenyl)benzene-1,4-diol. S-Adenosyl-L-methionine + 2-Methoxy-6-all-trans-polyprenyl-1,4-benzoquinol <=> S-Adenosyl-L-homocysteine + 5-Methoxy-2-methyl-3-(all-trans-polyprenyl)benzene-1,4-diol (R09737, EC 2.1.1.201). Catalysed by demethylmenaquinone methyltransferase / 2-methoxy-6-polyprenyl-1,4-benzoquinol methylase: gerCB.
- Xylitol <=> D-Xylulose. Xylitol + NAD+ <=> D-Xylulose + NADH + H+ (R01896, EC 1.1.1.14). Catalysed by L-iditol 2-dehydrogenase: OB2750, OB2752, OB3238, OB3258.
- D-Xylulose <=> D-Xylulose 5-phosphate. ATP + D-Xylulose <=> ADP + D-Xylulose 5-phosphate (R01639, EC 2.7.1.17). Catalysed by xylulokinase: OB3118.
- N-Succinyl-2-L-amino-6-oxoheptanedioate <=> N-Succinyl-LL-2,6-diaminoheptanedioate. N-Succinyl-LL-2,6-diaminoheptanedioate + 2-Oxoglutarate <=> N-Succinyl-2-L-amino-6-oxoheptanedioate + L-Glutamate (R04475, EC 2.6.1.17). Catalysed by acetylornithine/N-succinyldiaminopimelate aminotransferase: argD.
- Cob(II)yrinate a,c diamide <=> Adenosyl cobyrinate a,c diamide. 2 ATP + 2 Cob(II)yrinate a,c diamide + [Reduced NADPH---hemoprotein reductase] <=> 2 Triphosphate + 2 Adenosyl cobyrinate a,c diamide + [Oxidized NADPH---hemoprotein reductase] (R12184, EC 2.5.1.17). Catalysed by cob(I)alamin adenosyltransferase: OB0904.
- 2-(1,2-Epoxy-1,2-dihydrophenyl)acetyl-CoA <=> 2-Oxepin-2(3H)-ylideneacetyl-CoA (R09837, EC 5.3.3.18). Catalysed by 2-(1,2-epoxy-1,2-dihydrophenyl)acetyl-CoA isomerase: OB0682.
- 3-Oxo-5,6-dehydrosuberyl-CoA <=> 5-Carboxy-2-pentenoyl-CoA. 3-Oxo-5,6-dehydrosuberyl-CoA + CoA <=> 5-Carboxy-2-pentenoyl-CoA + Acetyl-CoA (R09839, EC 2.3.1.223). Catalysed by 2-(1,2-epoxy-1,2-dihydrophenyl)acetyl-CoA isomerase: OB0682.
- (3S)-3-Hydroxyadipyl-CoA <=> 3-Oxoadipyl-CoA. (3S)-3-Hydroxyadipyl-CoA + NAD+ <=> 3-Oxoadipyl-CoA + NADH + H+ (R06941, EC 1.1.1.157). Catalysed by 3-hydroxybutyryl-CoA dehydrogenase: OB3012.
- 3-Oxoadipyl-CoA <=> Succinyl-CoA. Succinyl-CoA + Acetyl-CoA <=> CoA + 3-Oxoadipyl-CoA (R00829, EC 2.3.1.16). Catalysed by acetyl-CoA acyltransferase: OB2394, OB2672.
- D-Fructose 6-phosphate <=> D-Mannose 6-phosphate. D-Mannose 6-phosphate <=> D-Fructose 6-phosphate (R00772, EC 5.3.1.8). Catalysed by mannose-6-phosphate isomerase: OB2765.
- L-Galactose <=> L-Galactono-1,4-lactone. L-Galactose + NAD+ <=> L-Galactono-1,4-lactone + NADH + H+ (R07675, EC 1.1.1.122). Catalysed by D-threo-aldose 1-dehydrogenase: OB0307.
- 4-(Cytidine 5'-diphospho)-2-C-methyl-D-erythritol <=> 2-Phospho-4-(cytidine 5'-diphospho)-2-C-methyl-D-erythritol. 4-(Cytidine 5'-diphospho)-2-C-methyl-D-erythritol + ATP <=> 2-Phospho-4-(cytidine 5'-diphospho)-2-C-methyl-D-erythritol + ADP (R05634, EC 2.7.1.148). Catalysed by 4-diphosphocytidyl-2-C-methyl-D-erythritol kinase: OB0055.
- Oxaloacetate <=> L-Aspartate. L-Aspartate + 2-Oxoglutarate <=> Oxaloacetate + L-Glutamate (R00355, EC 2.6.1.1). Catalysed by aspartate aminotransferase: aspB.
- Anthraniloyl-CoA <=> 2-Methylquinolin-4-ol. Anthraniloyl-CoA + 2 Malonyl-CoA <=> 2-Methylquinolin-4-ol + 3 CO2 + 3 CoA (R12049, EC 2.3.1.-). Catalysed by acyl carrier protein: OB1525.
- Indoleglycerol phosphate <=> Indole. Indoleglycerol phosphate <=> Indole + D-Glyceraldehyde 3-phosphate (R02340, EC 4.2.1.20). Catalysed by tryptophan synthase alpha chain: OB0521; tryptophan synthase beta chain: OB0522.
- 2,3,4,5-Tetrahydrodipicolinate <=> LL-2,6-Diaminoheptanedioate. LL-2,6-Diaminoheptanedioate + 2-Oxoglutarate <=> 2,3,4,5-Tetrahydrodipicolinate + L-Glutamate + H2O (R07613, EC 2.6.1.83). Catalysed by LL-diaminopimelate aminotransferase: OB2282.
- Acetate <=> Acetyl-CoA. ATP + Acetate + CoA <=> AMP + Diphosphate + Acetyl-CoA (R00235, EC 6.2.1.1). Catalysed by acetyl-CoA synthetase: OB0022, OB2643.
- L-4-Hydroxyphenylglycine + L-Arginine + L-Serine <=> Nocardicin G. 5 ATP + 3 L-4-Hydroxyphenylglycine + L-Arginine + L-Serine + H2O <=> 5 AMP + 5 Diphosphate + Nocardicin G + L-4-Hydroxyphenylglycyl-L-arginine (R10880). Catalysed by MbtH protein: OB0959.
- D-Galactonate <=> 2-Dehydro-3-deoxy-D-galactonate. D-Galactonate <=> 2-Dehydro-3-deoxy-D-galactonate + H2O (R03033, EC 4.2.1.6). Catalysed by galactonate dehydratase: OB2215.
- Thiamin monophosphate <=> Thiamine. Thiamin monophosphate + H2O <=> Thiamine + Orthophosphate (R02135, EC 3.1.3.1, 3.1.3.100). Catalysed by alkaline phosphatase: OB1029; ribosome biogenesis GTPase / thiamine phosphate phosphatase: OB0344, OB1510.
- Thiamine <=> Thiamin diphosphate. ATP + Thiamine <=> AMP + Thiamin diphosphate (R00619, EC 2.7.6.2). Catalysed by thiamine pyrophosphokinase: OB1512.
- UDP-N-acetyl-alpha-D-glucosamine <=> UDP-2-acetamido-4-dehydro-2,6-dideoxyglucose. UDP-N-acetyl-alpha-D-glucosamine <=> UDP-2-acetamido-4-dehydro-2,6-dideoxyglucose + H2O (R10266, EC 4.2.1.135). Catalysed by UDP-N-acetylglucosamine 4,6-dehydratase: OB2896.
- 2-trans,6-trans-Farnesal <=> Farnesoic acid. 2-trans,6-trans-Farnesal + NAD+ + H2O <=> Farnesoic acid + NADH + H+ (R08146, EC 1.2.1.3). Catalysed by aldehyde dehydrogenase (NAD+): OB0222, OB0484, OB1857.
- 3-Ureidopropionate <=> beta-Alanine. 3-Ureidopropionate + H2O <=> beta-Alanine + CO2 + Ammonia (R00905, EC 3.5.1.6). Catalysed by beta-ureidopropionase / N-carbamoyl-L-amino-acid hydrolase: OB3444.
- (R)-3-Ureidoisobutyrate <=> (R)-3-Amino-2-methylpropanoate. (R)-3-Ureidoisobutyrate + H2O <=> (R)-3-Amino-2-methylpropanoate + CO2 + Ammonia (R04666, EC 3.5.1.6). Catalysed by beta-ureidopropionase / N-carbamoyl-L-amino-acid hydrolase: OB3444.
- L-Threonine <=> 2-Oxobutanoate. L-Threonine <=> 2-Oxobutanoate + Ammonia (R00996, EC 4.3.1.19). Catalysed by threonine dehydratase: OB2616.
- (Gal)1 (GlcNAc)2 (S)1 <=> (Gal)1 (GlcNAc)1 (S)1. G13074 + H2O <=> G01391 + N-Acetyl-D-glucosamine (R07809, EC 3.2.1.52). Catalysed by hexosaminidase: OB3212.
- (Gal)1 (GlcNAc)2 (S)2 <=> (Gal)1 (GlcNAc)1 (S)1. G13073 + H2O <=> G01391 + N-Acetyl-D-glucosamine 6-sulfate (R07810, EC 3.2.1.52). Catalysed by hexosaminidase: OB3212.
- 7,8-Dihydroneopterin 3'-triphosphate <=> 6-Pyruvoyltetrahydropterin. 7,8-Dihydroneopterin 3'-triphosphate <=> 6-Pyruvoyltetrahydropterin + Triphosphate (R04286, EC 4.2.3.12). Catalysed by 6-pyruvoyltetrahydropterin/6-carboxytetrahydropterin synthase: OB2804.
- Ammonia <=> L-Glutamine. ATP + L-Glutamate + Ammonia <=> ADP + Orthophosphate + L-Glutamine (R00253, EC 6.3.1.2). Catalysed by glutamine synthetase: glnA (OB1651).
- (2R)-O-Phospho-3-sulfolactate <=> (2R)-3-Sulfolactate. (2R)-O-Phospho-3-sulfolactate + H2O <=> (2R)-3-Sulfolactate + Orthophosphate (R05789, EC 3.1.3.71). Catalysed by 2-phosphosulfolactate phosphatase: OB0681.
- (2R)-3-Sulfolactate <=> 3-Sulfopyruvate. (2R)-3-Sulfolactate + NAD+ <=> 3-Sulfopyruvate + NADH + H+ (R07136, EC 1.1.1.37). Catalysed by malate dehydrogenase: citH.
- L-Tyrosine <=> 3-(4-Hydroxyphenyl)pyruvate. L-Tyrosine + H2O + Oxygen <=> 3-(4-Hydroxyphenyl)pyruvate + Ammonia + Hydrogen peroxide (R00729, EC 1.4.3.2). Catalysed by L-amino-acid oxidase: OB1296.
- Propanoyl-CoA <=> Propenoyl-CoA. Electron-transferring flavoprotein + Propanoyl-CoA <=> Reduced electron-transferring flavoprotein + Propenoyl-CoA (R04432, EC 1.3.8.1). Catalysed by butyryl-CoA dehydrogenase: OB1695, acdA.
- 3-Oxopropanoate <=> Acetyl-CoA. 3-Oxopropanoate + CoA + NAD+ <=> Acetyl-CoA + CO2 + NADH + H+ (R00705, EC 1.2.1.18, 1.2.1.27). Catalysed by malonate-semialdehyde dehydrogenase (acetylating) / methylmalonate-semialdehyde dehydrogenase: OB0816, OB2736.
- 3-Oxopropanoate <=> Acetyl-CoA. 3-Oxopropanoate + CoA + NADP+ <=> Acetyl-CoA + CO2 + NADPH + H+ (R00706, EC 1.2.1.18). Catalysed by malonate-semialdehyde dehydrogenase (acetylating) / methylmalonate-semialdehyde dehydrogenase: OB0816, OB2736.
- D-Galacturonate <=> D-Tagaturonate (R01983, EC 5.3.1.12). Catalysed by glucuronate isomerase: OB0367.
- Acetoacetate <=> (R)-3-Hydroxybutanoate. (R)-3-Hydroxybutanoate + NAD+ <=> Acetoacetate + NADH + H+ (R01361, EC 1.1.1.30). Catalysed by 3-hydroxybutyrate dehydrogenase: OB2631.
- 3-Aminopropanal <=> beta-Alanine. 3-Aminopropanal + NAD+ + H2O <=> beta-Alanine + NADH + H+ (R00904, EC 1.2.1.3). Catalysed by aldehyde dehydrogenase (NAD+): OB0222, OB0484, OB1857.
- Decaprenol phosphate + UDP-N-acetyl-D-glucosamine <=> GlcNAc-pyrophosphoryldecaprenol. UDP-N-acetyl-D-glucosamine + Decaprenol phosphate <=> UMP + GlcNAc-pyrophosphoryldecaprenol (R12075, EC 2.7.8.35). Catalysed by UDP-GlcNAc:undecaprenyl-phosphate/decaprenyl-phosphate GlcNAc-1-phosphate transferase: OB2910, OB2934.
- S-Adenosyl-L-methionine <=> S-Adenosyl-L-homocysteine. S-Adenosyl-L-methionine + DNA cytosine <=> S-Adenosyl-L-homocysteine + 5-Methylcytosine in DNA (R04858, EC 2.1.1.37). Catalysed by DNA (cytosine-5)-methyltransferase 1: OB0173, OB3333, OB3336.
- 1D-myo-Inositol 3-phosphate <=> myo-Inositol. 1D-myo-Inositol 3-phosphate + H2O <=> myo-Inositol + Orthophosphate (R01187, EC 3.1.3.25). Catalysed by myo-inositol-1(or 4)-monophosphatase: OB1422.
- 1-Acyl-sn-glycerol 3-phosphate <=> Phosphatidate. Phosphatidate + CoA <=> 1-Acyl-sn-glycerol 3-phosphate + Acyl-CoA (R02241, EC 2.3.1.51). Catalysed by 1-acyl-sn-glycerol-3-phosphate acyltransferase: OB0869, OB1801.
- [Lipoyl-carrier protein E2]-N6-octanoyl-L-lysine <=> Enzyme N6-(dihydrolipoyl)lysine. [Lipoyl-carrier protein E2]-N6-octanoyl-L-lysine + [Fe-S] cluster scaffold protein carrying a [4Fe-4S]2+ cluster + 2 S-Adenosyl-L-methionine + 2 Reduced [2Fe-2S] ferredoxin + 8 H+ <=> Enzyme N6-(dihydrolipoyl)lysine + [Fe-S] cluster scaffold protein + 2 Hydrogen sulfide + 4 Fe2+ + 2 L-Methionine + 2 5'-Deoxyadenosine + 2 Oxidized [2Fe-2S] ferredoxin (R12423, EC 2.8.1.8). Catalysed by lipoyl synthase: OB1284.
- 2,5-Dioxopentanoate <=> 2-Oxoglutarate. 2,5-Dioxopentanoate + NADP+ + H2O <=> 2-Oxoglutarate + NADPH + H+ (R00264, EC 1.2.1.3). Catalysed by aldehyde dehydrogenase (NAD+): OB0222, OB0484, OB1857.
- dTDP-4-oxo-6-deoxy-D-glucose <=> dTDP-4-amino-4,6-dideoxy-D-galactose. dTDP-4-amino-4,6-dideoxy-D-galactose + 2-Oxoglutarate <=> dTDP-4-oxo-6-deoxy-D-glucose + L-Glutamate (R04438, EC 2.6.1.59). Catalysed by dTDP-4-amino-4,6-dideoxygalactose transaminase: OB2416.
- alpha-D-Glucose 6-phosphate <=> D-Glucose 1-phosphate. D-Glucose 1-phosphate <=> alpha-D-Glucose 6-phosphate (R00959, EC 5.4.2.2). Catalysed by phosphoglucomutase: OB3037.
- Phosphatidate <=> CDP-diacylglycerol. CTP + Phosphatidate <=> Diphosphate + CDP-diacylglycerol (R01799, EC 2.7.7.41). Catalysed by phosphatidate cytidylyltransferase: cdsA (OB1591).
- L-Ornithine <=> D-Ornithine (R00672, EC 5.1.1.10). Catalysed by amino-acid racemase: OB3391.
- L-Arogenate <=> L-Phenylalanine. L-Arogenate <=> L-Phenylalanine + H2O + CO2 (R00691, EC 4.2.1.51). Catalysed by prephenate dehydratase: pheA.
- L-Glutamate 5-semialdehyde <=> L-Glutamate. L-Glutamate 5-semialdehyde + NADP+ + H2O <=> L-Glutamate + NADPH + H+ (R13148, EC 1.2.1.88). Catalysed by 1-pyrroline-5-carboxylate dehydrogenase: rocA (OB1349).
- Betaine <=> N,N-Dimethylglycine. Betaine + L-Homocysteine <=> N,N-Dimethylglycine + L-Methionine (R02821, EC 2.1.1.5). Catalysed by betaine-homocysteine S-methyltransferase: OB0691.
- Hexadecanoic acid <=> Palmitoyl-CoA. ATP + Hexadecanoic acid + CoA <=> AMP + Palmitoyl-CoA + Diphosphate (R01280, EC 6.2.1.3). Catalysed by long-chain-fatty-acid---CoA ligase: OB0669, OB1176, OB2122.
- D-Ribose 5-phosphate <=> 5-Phospho-alpha-D-ribose 1-diphosphate. ATP + D-Ribose 5-phosphate <=> AMP + 5-Phospho-alpha-D-ribose 1-diphosphate (R01049, EC 2.7.6.1). Catalysed by ribose-phosphate pyrophosphokinase: OB0059.
- D-Ribose 5-phosphate + D-Glyceraldehyde 3-phosphate + L-Glutamine <=> Pyridoxal phosphate. D-Ribose 5-phosphate + D-Glyceraldehyde 3-phosphate + L-Glutamine <=> Pyridoxal phosphate + L-Glutamate + 3 H2O + Orthophosphate (R10089, EC 4.3.3.6). Catalysed by pyridoxal 5'-phosphate synthase pdxS subunit: OB2687; pyridoxal 5'-phosphate synthase pdxT subunit: OB2686.
- 2-Oxoadipate <=> Glutaryl-CoA. 2-Oxoadipate + CoA + NAD+ <=> Glutaryl-CoA + CO2 + NADH + H+ (R01933, EC 1.2.1.-). Catalysed by dihydrolipoyl dehydrogenase: pdhD, OB1867; 2-oxoglutarate dehydrogenase E2 component (dihydrolipoamide succinyltransferase): OB1090.
- Cadaverine <=> N-Hydroxycadaverine. Cadaverine + FADH2 + Oxygen <=> N-Hydroxycadaverine + FAD + H2O (R13598, EC 1.14.13.-). Catalysed by putrescine/cadaverine/1,3-diaminopropane N-hydroxylase: OB0380.
- Malonyl-[acyl-carrier protein] + Hexadecanoyl-[acp] <=> 3-Oxostearoyl-[acp]. Hexadecanoyl-[acp] + Malonyl-[acyl-carrier protein] <=> 3-Oxostearoyl-[acp] + Acyl-carrier protein + CO2 (R07762, EC 2.3.1.179). Catalysed by 3-oxoacyl-[acyl-carrier-protein] synthase II: OB1205.
- 3-Oxostearoyl-[acp] <=> (3R)-3-Hydroxyoctadecanoyl-[acyl-carrier protein]. 3-Oxostearoyl-[acp] + NADPH + H+ <=> (3R)-3-Hydroxyoctadecanoyl-[acyl-carrier protein] + NADP+ (R07763, EC 1.1.1.100). Catalysed by 3-oxoacyl-[acyl-carrier protein] reductase: OB0671, fabG, OB1618, OB2792, OB3475.
